One subsystem of Path2Models BMID000000141324, a genome-scale metabolic model of Salmonella paratyphi A (strain AKU_12601): 1 reaction and 1 gene.
The model assigns no subsystems; reactions are grouped by the KEGG pathway of their KEGG reaction, so a group may be only a fragment of its pathway. Arrows are two-way because the pipeline did not curate directions.

1. FMNH2:NAD+ oxidoreductase, EC 1.5.1.-, 1.5.1.29, 1.5.1.39, 1.5.1.41, 1.5.1.42
   2 H(+) + NADH(2-) + flavin mononucleotide ⇌ FMNH2 + NAD(+)  (intracellular)
   Genes: SSPA3558
   KEGG R05705

Subsystem: Biosynthesis of type II polyketide products